Nitrogen metabolism in Anaerostipes hadrus
Subsystem of 245018.3 (emmamglass/ProbioticsAndWomensHealth), a genome-scale metabolic model of Anaerostipes hadrus. It holds 6 reactions and 10 genes.
The model file names no subsystems; reactions are grouped by the subsystem or pathway that their identifiers have in BiGG, VMH, KEGG or MetaCyc, so a group may be only a fragment of its pathway.
Identifiers like bprl:CL2_09720 are KEGG genes, often of other species, which seem to stand in for this genome's matching genes.

reaction | equation | compartment | EC | gene rule | PMID
rxn01016_c: ATP:carbamate phosphotransferase | Carbamate + ATP ⇌ ADP + Carbamoylphosphate | cytosol | 2.7.2.2 | bprl:CL2_09720 or bprl:CL2_20060 or mas:Mahau_1566 or haxi:HAALTHF_04080n or bprl:CL2_09710 | -
rxn06874_c: reduced ferredoxin:dinitrogen oxidoreductase (ATP-hydrolysing) | N2 + 16 H2O + 16 ATP + 8 Reducedferredoxin ⇌ 16 ADP + 16 Phosphate + 2 NH3 + 6 H+ + 8 Oxidizedferredoxin + H2 | cytosol | 1.18.6.1 | mmq:MmarC5_1528 | -
rxn14250_c: ethylnitronate:oxygen 2-oxidoreductase (nitrite-forming) | Ethylnitronate + O2 + H+ + FMNH2 ⇌ Nitrite + H2O + FMN + Acetaldehyde | cytosol | 1.13.12.16 | amic:Ami3637_09295 | -
rxn14028_c: ammonium-hydroxide:NADP+ oxidoreductase | 3 NADH + 4 H+ + Nitrite → NH4OH + H2O + 3 NAD | cytosol | 1.7.1.4 | aae:aq_206 | -
rxn03978_c: ammonia:ferricytochrome-c oxidoreductase | 2 H2O + NH3 + 6 Cytochrome c3+ ⇌ 7 H+ + Nitrite + 6 Cytochrome c2+ | cytosol | 1.7.2.2 | - | -
rxn27936_c: Hydroxylamine Reductase (Nadh) | Hydroxylamine + NADH + 2 H+ → H2O + NAD + NH3 | cytosol | 1.7.1.10, 1.7.99.1 | bprl:CL2_21320 or cpy:Cphy_2846 | -